One subsystem of Catabacter (bioasp/seed2lp), a genome-scale metabolic model of Christensenella hongkongensis: 83 reactions and 61 genes.
The model file names no subsystems; reactions are grouped by the subsystem or pathway that their identifiers have in BiGG, VMH, KEGG or MetaCyc, so a group may be only a fragment of its pathway.

- 2-Demethylmenaquinol 8 + S-Adenosyl-L-methionine -> S-Adenosyl-L-homocysteine + H+ + Menaquinol 8 in the cytosol. S-adenosylmethione:2-demthylmenaquinole methyltransferase (menaquinone 8) (EC 2.1.1.163), encoded by WP_046442598.1 or WP_046443086.1 or WP_046444195.1.
- 5-amino-1-(5-phospho-D-ribosyl)imidazole + H2O + NAD+ -> 4-Amino-2-methyl-5-phosphomethylpyrimidine + 2 Formate + 3 H+ + NADH in the cytosol. 4-amino-2-methyl-5-phosphomethylpyrimidine synthetase, encoded by WP_046443390.1.
- 4-Amino-2-methyl-5-phosphomethylpyrimidine + ATP -> 2-Methyl-4-amino-5-hydroxymethylpyrimidine diphosphate + ADP in the cytosol. Phosphomethylpyrimidine kinase (EC 2.7.4.7), encoded by WP_046443391.1.
- 2-Methyl-4-amino-5-hydroxymethylpyrimidine diphosphate + 4-Methyl-5-(2-phosphoethyl)-thiazole + H+ -> Diphosphate + Thiamin monophosphate in the cytosol. Thiamine-phosphate diphosphorylase (EC 2.5.1.3), encoded by WP_046443385.1 or WP_046443392.1.
- ATP + Thiamin monophosphate -> ADP + Thiamine diphosphate in the cytosol. Thiamine-phosphate kinase (EC 2.7.4.16), encoded by WP_046442970.1.
- L-Aspartate + H+ -> Beta-Alanine + CO2 in the cytosol. Aspartate 1-decarboxylase (EC 4.1.1.15), encoded by WP_046442898.1.
- Beta-Alanine + ATP + (R)-Pantoate -> AMP + H+ + (R)-Pantothenate + Diphosphate in the cytosol. Pantothenate synthase (EC 6.3.2.1), encoded by WP_046444690.1.
- ATP + (R)-Pantothenate -> D-4'-Phosphopantothenate + ADP + H+ in the cytosol. Pantothenate kinase (EC 2.7.1.33), encoded by WP_046442767.1.
- D-4'-Phosphopantothenate + CTP + L-Cysteine -> N-((R)-4-Phosphopantothenoyl)-L-cysteine + CMP + H+ + Diphosphate in the cytosol. Phosphopantothenate-cysteine ligase (EC 6.3.2.5), encoded by WP_046442965.1.
- N-((R)-4-Phosphopantothenoyl)-L-cysteine + H+ -> CO2 + Pantetheine 4'-phosphate in the cytosol. Phosphopantothenoylcysteine decarboxylase (EC 4.1.1.36), encoded by WP_046442965.1.
- ATP + H+ + Pantetheine 4'-phosphate -> Dephospho-CoA + Diphosphate in the cytosol. Pantetheine-phosphate adenylyltransferase (EC 2.7.7.3), encoded by WP_046443183.1.
- ATP + Dephospho-CoA -> ADP + CoA + H+ in the cytosol. Dephospho-CoA kinase (EC 2.7.1.24), encoded by WP_052740141.1.
- Dethiobiotin + 2 Sulfur <-> Biotin + Hydrogen sulfide in the cytosol. Biotin synthase (EC 2.8.1.6), encoded by WP_046443765.1.
- S-Adenosyl-L-methionine + Dethiobiotin + Sulfur -> Biotin + 5'-Deoxyadenosine + H+ + L-Methionine in the cytosol. Biotin synthase (EC 2.8.1.6), encoded by WP_046441865.1.
- 5'-Deoxyadenosine + H2O -> 5'-deoxyribose + Adenine in the cytosol. 5'-deoxyadenosine nuclosidase, no gene assigned.
- ATP + Dihydropteroate + L-Glutamate -> ADP + 7,8-Dihydrofolate + H+ + Phosphate in the cytosol. Dihydrofolate synthase (EC 6.3.2.17), encoded by WP_046442164.1.
- 7,8-Dihydrofolate + H+ + NADPH <-> NADP+ + 5,6,7,8-Tetrahydrofolate in the cytosol. Dihydrofolate reductase (EC 1.5.1.3), no gene assigned.
- D-Erythrose 4-phosphate + H2O + NAD+ <-> 4-Phospho-D-erythronate + 2 H+ + NADH in the cytosol. Erythrose 4-phosphate dehydrogenase (EC 1.2.1.72), encoded by WP_046444232.1.
- 4-Phospho-D-erythronate + NAD+ <-> H+ + NADH + 2-Oxo-3-hydroxy-4-phosphobutanoate in the cytosol. Erythronate 4-phosphate (4per) dehydrogenase (EC 1.1.1.290), no gene assigned.
- L-Glutamate + 2-Oxo-3-hydroxy-4-phosphobutanoate <-> 2-Oxoglutarate + O-Phospho-4-hydroxy-L-threonine in the cytosol. O-Phospho-4-hydroxy-L-threonine:2-oxoglutarate aminotransferase (EC 2.6.1.52), encoded by WP_046443281.1.
- H2O + O-Phospho-4-hydroxy-L-threonine -> 4-Hydroxy-L-threonine + Phosphate in the cytosol. 4-Hydroxy-L-threonine synthase (EC 4.2.3.1), encoded by WP_046442803.1.
- 4-Hydroxy-L-threonine + ATP -> ADP + H+ + O-Phospho-4-hydroxy-L-threonine in the cytosol. 4-Hydroxy-L-threonine kinase (EC 2.7.1), no gene assigned.
- ATP + GDP -> AMP + H+ + Guanosine 3',5'-bis(diphosphate) in the cytosol. GDP diphosphokinase (EC 2.7.6.5), encoded by WP_046444715.1.
- H2O + Guanosine 3',5'-bis(diphosphate) -> GDP + Diphosphate in the cytosol. Guanosine-3',5'-bis(diphosphate) 3'-diphosphatase (EC 3.1.7.2), no gene assigned.
- Oxidized glutathione + H+ + NADPH <-> 2 Reduced glutathione + NADP+ in the cytosol. Glutathione oxidoreductase (EC 1.8.1.7), encoded by WP_046442143.1.
- GTP + H2O -> 2-Amino-4-hydroxy-6-(erythro-1,2,3-trihydroxypropyl)dihydropteridine triphosphate + Formate + H+ in the cytosol. GTP cyclohydrolase I (EC 3.5.4.16), no gene assigned.
- 2-Amino-4-hydroxy-6-(erythro-1,2,3-trihydroxypropyl)dihydropteridine triphosphate + H2O -> Dihydroneopterin monophosphate + H+ + Diphosphate in the cytosol. Dihydroneopterin triphosphate pyrophosphatase (EC 3.6.1.67), encoded by WP_046443669.1 or WP_082103388.1 or WP_082103436.1.
- Dihydroneopterin monophosphate + H2O -> Dihydroneopterin + Phosphate in the cytosol. Dihydroneopterin monophosphate dephosphorylase (EC 3.6.1.-), encoded by WP_046443669.1 or WP_082103436.1.
- ATP + GTP -> AMP + Guanosine 3'-diphosphate 5'-triphosphate + H+ in the cytosol. GTP diphosphokinase (EC 2.7.6.5), encoded by WP_046444715.1.
- Guanosine 3'-diphosphate 5'-triphosphate + H2O -> GTP + Diphosphate in the cytosol. Guanosine 3'-diphosphate 5'-triphosphate 3'-diphosphatase (EC 3.1.7.2), no gene assigned.
- 4-Amino-5-hydroxymethyl-2-methylpyrimidine + ATP -> 4-Amino-2-methyl-5-phosphomethylpyrimidine + ADP + H+ in the cytosol. Hydroxymethylpyrimidine kinase (ATP) (EC 2.7.1.49), encoded by WP_046443391.1.
- 3-Methyl-2-oxobutanoate + H2O + 5,10-Methylenetetrahydrofolate -> 2-Dehydropantoate + 5,6,7,8-Tetrahydrofolate in the cytosol. 3-methyl-2-oxobutanoate hydroxymethyltransferase (EC 2.1.2.11), no gene assigned.
- 2-Dehydropantoate + H+ + NADPH -> NADP+ + (R)-Pantoate in the cytosol. 2-dehydropantoate 2-reductase (EC 1.1.1.169), encoded by WP_082103506.1.
- H2O + NAD+ -> AMP + 2 H+ + NMN in the cytosol. NAD diphosphatase (EC 3.6.1.9), encoded by WP_046442975.1.
- ATP + H+ + NMN -> NAD+ + Diphosphate in the cytosol. Nicotinamide-nucleotide adenylyltransferase (EC 2.7.7.18), encoded by WP_052740541.1.
- ATP + NAD+ -> ADP + H+ + NADP+ in the cytosol. NAD kinase (EC 2.7.1.23), encoded by WP_046444389.1.
- ATP + Deamino-NAD+ + Ammonium -> AMP + H+ + NAD+ + Diphosphate in the cytosol. NAD synthase (nh3) (EC 6.3.1.5), encoded by WP_082103377.1.
- H2O + Nicotinamide -> Nicotinate + Ammonium in the cytosol. Nicotinamidase (EC 3.5.1.19), encoded by WP_046444161.1.
- O-Succinylbenzoyl-CoA -> CoA + 1,4-Dihydroxy-2-naphthoate in the cytosol. Naphthoate synthase (EC 4.1.3.36), no gene assigned.
- 1,4-Dihydroxy-2-naphthoate + All-trans-Octaprenyl diphosphate -> 2-Demethylmenaquinone 8 + CO2 + H+ + Diphosphate in the cytosol. 1,4-dihydroxy-2-naphthoate octaprenyltransferase, no gene assigned.
- ATP + H+ + Octanoate (n-C8:0) -> AMP + Octanoate (protein bound) + Diphosphate in the cytosol. Octanoate non-lipoylated apo domain ligase, encoded by WP_046442397.1.
- [4Fe-4S] iron-sulfur cluster + 2 S-Adenosyl-L-methionine + H+ + NAD+ + Octanoate (protein bound) -> [2Fe-2S] iron-sulfur cluster + 2 5'-Deoxyadenosine + 2 Fe2+ + Lipoate (protein bound) + 2 L-Methionine + NADH in the cytosol. Lipoate synthase, no gene assigned.
- [2Fe-2S] iron-sulfur cluster + S-Adenosyl-L-methionine + Dethiobiotin -> [2Fe-1S] desulfurated iron-sulfur cluster + Biotin + 5'-Deoxyadenosine + H+ + L-Methionine in the cytosol. Biotin synthase, encoded by WP_046441865.1.
- [2Fe-1S] desulfurated iron-sulfur cluster + IscS with bound sulfur + IscU scaffold protein -> 4 H+ + IscS sulfur acceptor protein + IscU with bound [2Fe-2S] cluster in the cytosol. ISC [2Fe-2S] regeneration, encoded by WP_046443302.1 and WP_046443303.1.
- L-Cysteine + IscS sulfur acceptor protein -> L-Alanine + IscS with bound sulfur in the cytosol. ISC Cysteine desulfuration, encoded by WP_046443302.1.
- L-Alanine + Pyridoxal 5'-phosphate -> Pyridoxamine 5'-phosphate + Pyruvate in the cytosol. Alanine transaminase, encoded by WP_046443176.1.
- H2O + Pyridoxamine 5'-phosphate -> Phosphate + Pyridoxamine in the cytosol. Hypothetical enyme (EC 3.1.3.74), encoded by WP_082103384.1.
- H2O + O2 + Pyridoxamine 5'-phosphate -> Hydrogen peroxide + Ammonium + Pyridoxal 5'-phosphate in the cytosol. Pyridoxamine 5'-phosphate oxidase (EC 1.4.3.5), no gene assigned.
- D-Alanine + Pyridoxal 5'-phosphate -> Pyridoxamine 5'-phosphate + Pyruvate in the cytosol. D-alanine transaminase, encoded by WP_046443176.1.
- Glyceraldehyde 3-phosphate + H+ + Pyruvate -> CO2 + 1-deoxy-D-xylulose 5-phosphate in the cytosol. 1-deoxy-D-xylulose 5-phosphate synthase (EC 2.2.1.7), no gene assigned.
- 1-deoxy-D-xylulose 5-phosphate + H+ + NADPH -> 2-C-methyl-D-erythritol 4-phosphate + NADP+ in the cytosol. 1-deoxy-D-xylulose reductoisomerase (EC 1.1.1.267), encoded by WP_082103579.1.
- 2-C-methyl-D-erythritol 4-phosphate + CTP + H+ -> 4-(cytidine 5'-diphospho)-2-C-methyl-D-erythritol + Diphosphate in the cytosol. 2-C-methyl-D-erythritol 4-phosphate cytidylyltransferase (EC 2.7.7.60), encoded by WP_046442680.1.
- 4-(cytidine 5'-diphospho)-2-C-methyl-D-erythritol + ATP -> 2-phospho-4-(cytidine 5'-diphospho)-2-C-methyl-D-erythritol + ADP + H+ in the cytosol. 4-(cytidine 5'-diphospho)-2-C-methyl-D-erythritol kinase (EC 2.7.1.148), encoded by WP_046442410.1.
- 2-phospho-4-(cytidine 5'-diphospho)-2-C-methyl-D-erythritol -> 2-C-methyl-D-erythritol 2,4-cyclodiphosphate + CMP in the cytosol. 2-C-methyl-D-erythritol 2,4-cyclodiphosphate synthase (EC 4.6.1.12), encoded by WP_046442680.1.
- 2-C-methyl-D-erythritol 2,4-cyclodiphosphate + NADH -> 1-hydroxy-2-methyl-2-(E)-butenyl 4-diphosphate + H2O + NAD+ in the cytosol. 2C-methyl-D-erythritol 2,4 cyclodiphosphate dehydratase, encoded by WP_046444649.1.
- H+ + 1-hydroxy-2-methyl-2-(E)-butenyl 4-diphosphate + NADH -> Dimethylallyl diphosphate + H2O + NAD+ in the cytosol. 1-hydroxy-2-methyl-2-(E)-butenyl 4-diphosphate reductase (dmpp) (EC 1.17.1.2), encoded by WP_046444692.1.
- Dimethylallyl diphosphate + Isopentenyl diphosphate -> Geranyl diphosphate + Diphosphate in the cytosol. Dimethylallyltranstransferase (EC 2.5.1.1), encoded by WP_046444689.1.
- Geranyl diphosphate + Isopentenyl diphosphate -> Farnesyl diphosphate + Diphosphate in the cytosol. Geranyltranstransferase (EC 2.5.1.10), encoded by WP_046444689.1.
- Farnesyl diphosphate + 5 Isopentenyl diphosphate -> All-trans-Octaprenyl diphosphate + 5 Diphosphate in the cytosol. Octaprenyl pyrophosphate synthase (EC 2.5.1.90), no gene assigned.
- Farnesyl diphosphate + 8 Isopentenyl diphosphate -> 8 Diphosphate + Undecaprenyl diphosphate in the cytosol. Undecaprenyl diphosphate synthase (EC 2.5.1, 2.5.1.31, 2.5.1.), encoded by WP_046444646.1.
- H+ + 1-hydroxy-2-methyl-2-(E)-butenyl 4-diphosphate + NADH -> H2O + Isopentenyl diphosphate + NAD+ in the cytosol. 1-hydroxy-2-methyl-2-(E)-butenyl 4-diphosphate reductase (ipdp) (EC 1.17.1.2), encoded by WP_046444692.1.
- ATP + L-Cysteine + 1-deoxy-D-xylulose 5-phosphate + L-Tyrosine -> 4-Methyl-5-(2-phosphoethyl)-thiazole + L-Alanine + AMP + CO2 + H+ + H2O + Diphosphate + 4-Hydroxy-benzyl alcohol in the cytosol. Thiazole phosphate synthesis, encoded by WP_046443387.1 or WP_046443389.1 or WP_046443804.1 or (WP_046443646.1 and WP_046444658.1).
- FADH2 + 2 Fe2+ + 2 IscS with bound sulfur + IscU with bound [2Fe-2S] cluster -> FAD + 6 H+ + 2 IscS sulfur acceptor protein + IscU with two bound [2Fe-2S] clusters in the cytosol. ISC [2Fe-2S] Synthesis II, encoded by WP_046443302.1 and WP_046443303.1.
- FADH2 + 2 H+ + IscU with two bound [2Fe-2S] clusters -> FAD + IscU with bound [4Fe-4S] cluster in the cytosol. ISC [4Fe-4S] Reduction, encoded by WP_046443303.1 or (WP_046443302.1 and WP_046443303.1).
- 4 H+ + IscU with bound [4Fe-4S] cluster -> [4Fe-4S] iron-sulfur cluster + IscU scaffold protein in the cytosol. ISC [4Fe-4S] Transfer, encoded by WP_046443302.1 and WP_046443303.1.
- 4 H+ + IscU with bound [2Fe-2S] cluster -> [2Fe-2S] iron-sulfur cluster + IscU scaffold protein in the cytosol. ISC [2Fe-2S] Transfer, encoded by WP_046443302.1 and WP_046443303.1.
- Fe2+ + Protoporphyrin -> 2 H+ + Protoheme in the cytosol. Ferrochelatase (EC 4.99.1.1), no gene assigned.
- ATP + Pyridoxal -> ADP + H+ + Pyridoxal 5'-phosphate in the cytosol. Pyridoxal kinase (EC 2.7.1.35), no gene assigned.
- ATP + Riboflavin -> ADP + FMN + H+ in the cytosol. Riboflavin kinase (EC 2.7.1.26), encoded by WP_082103425.1.
- ATP + FMN + H+ -> FAD + Diphosphate in the cytosol. FMN adenylyltransferase (EC 2.7.7.2), encoded by WP_082103425.1.
- FMN + H+ + NADH -> Reduced FMN + NAD+ in the cytosol. FMN reductase (EC 1.5.1.42), encoded by WP_046442932.1.
- Coproporphyrinogen III + 2 H+ + O2 -> 2 CO2 + 2 H2O + Protoporphyrinogen IX in the cytosol. Coproporphyrinogen oxidase (O2 required) (EC 1.3.3.3), encoded by WP_046444655.1.
- 1.5 O2 + Protoporphyrinogen IX -> 3 H2O + Protoporphyrin in the cytosol. Protoporphyrinogen oxidase (aerobic) (EC 1.3.3.4), encoded by WP_046444866.1.
- 2 S-Adenosyl-L-methionine + Coproporphyrinogen III -> 2 CO2 + 2 5'-Deoxyadenosine + 2 L-Methionine + Protoporphyrinogen IX in the cytosol. Oxygen Independent coproporphyrinogen-III oxidase (EC 1.3.99.22), encoded by WP_052740389.1.
- L-Glutamate 1-semialdehyde <-> 5-Amino-4-oxopentanoate in the cytosol. Glutamate-1-semialdehyde aminotransferase (EC 5.4.3.8), encoded by WP_046441963.1.
- 2 5-Amino-4-oxopentanoate -> H+ + 2 H2O + Porphobilinogen in the cytosol. Porphobilinogen synthase (EC 4.2.1.24), encoded by WP_046441964.1.
- H2O + 4 Porphobilinogen -> Hydroxymethylbilane + 4 Ammonium in the cytosol. Hydroxymethylbilane synthase (EC 4.3.1.8), encoded by WP_046441967.1.
- Hydroxymethylbilane -> H2O + Uroporphyrinogen III in the cytosol. Uroporphyrinogen-III synthase (EC 4.2.1.75), encoded by WP_046441965.1.
- 4 H+ + Uroporphyrinogen III -> 4 CO2 + Coproporphyrinogen III in the cytosol. Uroporphyrinogen decarboxylase (uroporphyrinogen III) (EC 4.1.1.37), encoded by WP_046444376.1.
- L-Glutamyl-tRNA(Glu) + H+ + NADPH -> L-Glutamate 1-semialdehyde + NADP+ + TRNA (Glu) in the cytosol. Glutamyl-tRNA reductase (EC 1.2.1.70), encoded by WP_046441972.1.
- ATP + L-Glutamate + TRNA (Glu) -> AMP + L-Glutamyl-tRNA(Glu) + Diphosphate in the cytosol. Glutamyl-tRNA synthetase (EC 6.1.1.24), encoded by WP_046444117.1.
- H2O + Pyridoxine 5'-phosphate -> Phosphate + Pyridoxine in the cytosol. Pyridoxine 5-phosphate phosphatase (EC 3.1.3.74), encoded by WP_052740317.1 or WP_082103384.1.
- ATP + Pyridoxine -> ADP + H+ + Pyridoxine 5'-phosphate in the cytosol. Pyridoxine kinase (EC 2.7.1.35), no gene assigned.

Genes: WP_046442803.1, WP_046443176.1, WP_046442598.1, WP_046443086.1, WP_046444195.1, WP_046443390.1, WP_046442898.1, WP_046443765.1, WP_046441865.1, WP_046442410.1, WP_046444655.1, WP_052740389.1, WP_046442164.1, WP_046444689.1, WP_046444692.1, WP_046443669.1, WP_082103436.1, WP_082103388.1, WP_052740141.1, WP_082103506.1, WP_082103579.1, WP_046444232.1, WP_082103425.1, WP_046442932.1, WP_046441963.1, WP_046444715.1, WP_046441972.1, WP_046444117.1, WP_046442143.1, WP_046441967.1, WP_046443391.1, WP_082103384.1, WP_046443302.1, WP_046443303.1, WP_046444649.1, WP_046442680.1, WP_046442975.1, WP_046444389.1, WP_082103377.1, WP_052740541.1, WP_046444161.1, WP_046442397.1, WP_046443281.1, WP_046444690.1, WP_052740317.1, WP_046442767.1, WP_046441964.1, WP_046442965.1, WP_046444866.1, WP_046443183.1, WP_046443387.1, WP_046443389.1, WP_046443804.1, WP_046443646.1, WP_046444658.1, WP_046442970.1, WP_046443385.1, WP_046443392.1, WP_046444646.1, WP_046441965.1, WP_046444376.1

Subsystem: Cofactor and Prosthetic Group Biosynthesis